neolinustatin bioactivation in an organism or community that the file does not name
Subsystem of filtered-Reactions.tbl (DriesClose/Validation-PaRMMoSaHN), a genome-scale metabolic model of an organism or community that the file does not name. It holds 15 reactions and 8 genes.

reaction | equation | compartment | EC | gene rule | PMID
rxn00020_c0: cellobiose glucohydrolase | H2O + CELB => 2 beta-D-Glucose | cytosol | 3.2.1.21 | MAHDIM_01490 or MAHDIM_02715 or MAHDIM_03345 or MAHDIM_04840 or MAHDIM_07670 or MAHDIM_07930 or MAHDIM_08090 or MAHDIM_09415 | -
rxn00222_c0: cellobiose glucohydrolase | H2O + CELB => 2 D-Glucose | cytosol | 3.2.1.21 | MAHDIM_01490 or MAHDIM_02715 or MAHDIM_03345 or MAHDIM_04840 or MAHDIM_07670 or MAHDIM_07930 or MAHDIM_08090 or MAHDIM_09415 | -
rxn09978_c0: beta-glucosidase (methyl-alpha-D-glucoside) | H2O + alpha-Methyl-D-glucoside <=> D-Glucose + Methanol | cytosol | 3.2.1.21 | MAHDIM_01490 or MAHDIM_02715 or MAHDIM_03345 or MAHDIM_04840 or MAHDIM_07670 or MAHDIM_07930 or MAHDIM_08090 or MAHDIM_09415 | -
rxn09979_c0: beta-glucosidase | H2O + beta-Methylglucoside <=> D-Glucose + Methanol | cytosol | 3.2.1.21 | MAHDIM_01490 or MAHDIM_02715 or MAHDIM_03345 or MAHDIM_04840 or MAHDIM_07670 or MAHDIM_07930 or MAHDIM_08090 or MAHDIM_09415 | -
rxn03402_c0: beta-D-Glucosyl-2-coumarinate glucohydrolase | H2O + beta-D-Glucosyl-2-coumarinate => D-Glucose + 2-Coumarinate | cytosol | 3.2.1.21 | MAHDIM_01490 or MAHDIM_02715 or MAHDIM_03345 or MAHDIM_04840 or MAHDIM_07670 or MAHDIM_07930 or MAHDIM_08090 or MAHDIM_09415 | -
rxn06403_c0: D-Glucoside glucohydrolase | H2O + D-Glucoside => D-Glucose + ROH | cytosol | 3.2.1.21 | MAHDIM_01490 or MAHDIM_02715 or MAHDIM_03345 or MAHDIM_04840 or MAHDIM_07670 or MAHDIM_07930 or MAHDIM_08090 or MAHDIM_09415 | -
rxn06823_c0: Cyanoglycoside glucohydrolase | H2O + Cyanoglycoside => D-Glucose + Cyanohydrin | cytosol | 3.2.1.21 | MAHDIM_01490 or MAHDIM_02715 or MAHDIM_03345 or MAHDIM_04840 or MAHDIM_07670 or MAHDIM_07930 or MAHDIM_08090 or MAHDIM_09415 | -
rxn15007_c0: cellobiose glucohydrolase | H2O + beta-Cellobiose => 2 beta-D-Glucose | cytosol | 3.2.1.21 | MAHDIM_01490 or MAHDIM_02715 or MAHDIM_03345 or MAHDIM_04840 or MAHDIM_07670 or MAHDIM_07930 or MAHDIM_08090 or MAHDIM_09415 | -
rxn15033_c0: cellobiose glucohydrolase | H2O + alpha-Cellobiose => 2 ALPHA-D-GLUCOSE | cytosol | 3.2.1.21 | MAHDIM_01490 or MAHDIM_02715 or MAHDIM_03345 or MAHDIM_04840 or MAHDIM_07670 or MAHDIM_07930 or MAHDIM_08090 or MAHDIM_09415 | -
rxn15501_c0: Cyanoglycoside glucohydrolase | H2O + Cyanoglycoside => beta-D-Glucose + Cyanohydrin | cytosol | 3.2.1.21 | MAHDIM_01490 or MAHDIM_02715 or MAHDIM_03345 or MAHDIM_04840 or MAHDIM_07670 or MAHDIM_07930 or MAHDIM_08090 or MAHDIM_09415 | -
rxn15502_c0: Cyanoglycoside glucohydrolase | H2O + Cyanoglycoside => Cyanohydrin + ALPHA-D-GLUCOSE | cytosol | 3.2.1.21 | MAHDIM_01490 or MAHDIM_02715 or MAHDIM_03345 or MAHDIM_04840 or MAHDIM_07670 or MAHDIM_07930 or MAHDIM_08090 or MAHDIM_09415 | -
rxn15505_c0: beta-D-Glucosyl-2-coumarinate glucohydrolase | H2O + beta-D-Glucosyl-2-coumarinate => beta-D-Glucose + 2-Coumarinate | cytosol | 3.2.1.21 | MAHDIM_01490 or MAHDIM_02715 or MAHDIM_03345 or MAHDIM_04840 or MAHDIM_07670 or MAHDIM_07930 or MAHDIM_08090 or MAHDIM_09415 | -
rxn15506_c0: beta-D-Glucosyl-2-coumarinate glucohydrolase | H2O + beta-D-Glucosyl-2-coumarinate => 2-Coumarinate + ALPHA-D-GLUCOSE | cytosol | 3.2.1.21 | MAHDIM_01490 or MAHDIM_02715 or MAHDIM_03345 or MAHDIM_04840 or MAHDIM_07670 or MAHDIM_07930 or MAHDIM_08090 or MAHDIM_09415 | -
rxn15575_c0: 1,4-beta-D-Glucan glucohydrolase | H2O + Cellulose => beta-D-Glucose | cytosol | 3.2.1.21 | MAHDIM_01490 or MAHDIM_02715 or MAHDIM_03345 or MAHDIM_04840 or MAHDIM_07670 or MAHDIM_07930 or MAHDIM_08090 or MAHDIM_09415 | -
rxn90112_c0: Extracellular cellulose degradation | 499 H2O + Cellulose-e0 => 500 D-Glucose | extracellular space | 3.2.1.21 | MAHDIM_01490 or MAHDIM_02715 or MAHDIM_03345 or MAHDIM_04840 or MAHDIM_07670 or MAHDIM_07930 or MAHDIM_08090 or MAHDIM_09415 | -